Carbon fixation pathways in prokaryotes - Sinorhizobium meliloti 1021
KEGG pathway sme00720
Organism: Sinorhizobium meliloti 1021 (Prokaryotes > Bacteria > Alphaproteobacteria > Sinorhizobium)
Derived from the reference map by orthology, which does not show that the pathway is active here.
Class: Metabolism > Energy metabolism

Carbon fixation is an important pathway for autotrophs living in various environments. Plants and cyanobacteria fix CO2 as organic compounds using solar energy mainly by the reductive pentose phosphate cycle (also called Calvin cycle, Calvin-Benson cycle, or Calvin-Benson-Bassham cycle). There are, at least, five additional carbon fixation pathways known to exist in autotrophic bacteria and archaea, which differ in reducing compounds, energy source, and oxygen sensitivity of enzymes. (i) The reductive citric acid cycle (Arnon-Buchanan cycle) is found in microaerophiles and anaerobes, such as green sulfur bacteria. In one complete turn of this cycle, four molecules of CO2 are fixed by the enzymes that are sensitive to oxygen, resulting in the production of one molecule of oxaloacetate, which is itself an intermediate of the cycle. (ii) The reductive acetyl-CoA pathway (Wood-Ljungdahl pathway) is found in strictly anaerobic bacteria and archaea (Proteobacteria, Planctomycetes, Spirochaetes, and Euryarchaeota), some of which are methane-forming. A bifunctional enzyme, carbon monoxide dehydrogenase/acetyl-CoA synthase, catalyzes the reactions from CO2 to CO and from CO2 to a methyl group, and then to generate acetyl-CoA. (iii) The 3-hydroxypropionate bicycle is found in some green non-sulphur bacteria of the family Chloroflexaceae. In one complete turn of this bicycle, three molecules of bicarbonate are converted into one molecule of pyruvate. In addition, this bicycle provides the secondary benefit of useful intermediates for biosynthesis: acetyl-CoA, glyoxylate, and succinyl-CoA. (iv) The hydroxypropionate-hydroxybutyrate cycle is found in aerobic Crenarchaeota, Acidianus, Metallosphaera, and Sulfolobales. Some of the intermediates and the carboxylation reactions are the same as in the 3-hydroxypropionate bicycle. One complete turn of this cycle generates two molecules of acetyl-CoA, one of which is reutilized in the the cycle and the other is removed for cell material biosynthesis. (v) The dicarboxylate-hydroxybutyrate cycle was named after its intermediates: succinate (a kind of dicarboxylate) and hydroxybutyrate. This cycle has been found only in Ignicoccus hospitals, a strictly anaerobic hyperthermophilic archaea. Recent genome study suggests that this cycle may exist in Desulfurococcales (to which Ignicoccus belongs) and Thermoproteales (a taxon close to the origin of archaea). The first half of the cycle, from acetyl-CoA to succinate-CoA, corresponds to the reductive citric acid cycle and the latter half of the cycle, from succinate-CoA to two molecules of acetyl-CoA, corresponds to the hydroxypropionate-hydroxybutyrate cycle.

Phosphate acetyltransferase-acetate kinase pathway, acetyl-CoA => acetate (module M00579, complete in this genome):
1) Acetyl-CoA <=> Acetyl phosphate. Acetyl-CoA + Orthophosphate <=> CoA + Acetyl phosphate (R00230, EC 2.3.1.8). Catalysed by phosphate acetyltransferase: pta (SM_b21532).
2) Acetyl phosphate <=> Acetate. ATP + Acetate <=> ADP + Acetyl phosphate (R00315, EC 2.7.2.1). Catalysed by acetate kinase: ackA2 (SM_b21184).

Reductive citrate cycle (Arnon-Buchanan cycle) (module M00173, partly present):
1) Acetyl-CoA => Pyruvate. Reaction R01196 or R10866. No gene is listed for this step.
2) Pyruvate => Phosphoenolpyruvate. ATP + Pyruvate + Orthophosphate <=> AMP + Phosphoenolpyruvate + Diphosphate (R00206, EC 2.7.9.1). Catalysed by pyruvate, orthophosphate dikinase: ppdK (SMc00025).
3) Phosphoenolpyruvate => Oxaloacetate. Reaction R00345. No gene is listed for this step.
Alternative to steps 2-3: Pyruvate => Oxaloacetate. ATP + Pyruvate + HCO3- <=> ADP + Orthophosphate + Oxaloacetate (R00344, EC 6.4.1.1). Catalysed by pyruvate carboxylase: pyc (SMc03895).
4) Oxaloacetate => (S)-Malate. (S)-Malate + NAD+ <=> Oxaloacetate + NADH + H+ (R00342, EC 1.1.1.37). Catalysed by malate dehydrogenase: mdh (SMc02479).
5) (S)-Malate <=> Fumarate. (S)-Malate <=> Fumarate + H2O (R01082, EC 4.2.1.2). Catalysed by fumarate hydratase, class II: fumC (SMc00149).
6) Fumarate <=> Succinate. Quinone + Succinate <=> Hydroquinone + Fumarate (R02164, EC 1.3.5.1). Catalysed by succinate dehydrogenase flavoprotein subunit: sdhA (SMc02465); succinate dehydrogenase iron-sulfur subunit: sdhB (SMc02466); succinate dehydrogenase cytochrome b subunit: sdhC (SMc02463); succinate dehydrogenase membrane anchor subunit: sdhD (SMc02464).
7) Succinate => Succinyl-CoA. ATP + Succinate + CoA <=> ADP + Orthophosphate + Succinyl-CoA (R00405, EC 6.2.1.5). Catalysed by succinyl-CoA synthetase alpha subunit: sucD (SMc02481); succinyl-CoA synthetase beta subunit: sucC (SMc02480).
8) Succinyl-CoA => 2-Oxoglutarate. Reaction R01197. No gene is listed for this step.
9) 2-Oxoglutarate => Isocitrate. Isocitrate + NADP+ <=> 2-Oxoglutarate + CO2 + NADPH + H+ (R00267, EC 1.1.1.42). Catalysed by isocitrate dehydrogenase: icd (SMc00480).
10) Isocitrate => cis-Aconitate. Isocitrate <=> cis-Aconitate + H2O (R01900, EC 4.2.1.3). Catalysed by aconitate hydratase A / 2-methylisocitrate dehydratase: acnA (SMc03846).
11) cis-Aconitate => Citrate. Citrate <=> cis-Aconitate + H2O (R01325, EC 4.2.1.3). Catalysed by aconitate hydratase A / 2-methylisocitrate dehydratase: acnA.
12) Citrate => (3S)-Citryl-CoA. Reaction R01322. No gene is listed for this step.
13) (3S)-Citryl-CoA => Oxaloacetate + Acetyl-CoA. Reaction R00354. No gene is listed for this step.

Further reactions:
Acetyl-CoA => Malonyl-CoA. ATP + Acetyl-CoA + HCO3- <=> ADP + Orthophosphate + Malonyl-CoA (R00742, EC 6.4.1.2). Catalysed by acetyl-CoA carboxylase, biotin carboxylase subunit: accC (SMc01345); acetyl-CoA carboxylase carboxyl transferase subunit alpha: accA (SMc00690); acetyl-CoA carboxylase carboxyl transferase subunit beta: accD (SMc02764); acetyl-CoA carboxylase biotin carboxyl carrier protein: accB (SMc01344).
(S)-Methylmalonyl-CoA => (R)-Methylmalonyl-CoA. (R)-Methylmalonyl-CoA <=> (S)-Methylmalonyl-CoA (R02765, EC 5.1.99.1). Catalysed by methylmalonyl-CoA/ethylmalonyl-CoA epimerase: SMc01930.
(R)-Methylmalonyl-CoA <=> Succinyl-CoA (R00833, EC 5.4.99.2). Catalysed by methylmalonyl-CoA mutase: bhbA (SM_b20757).
Acetoacetyl-CoA => Acetyl-CoA. 2 Acetyl-CoA <=> CoA + Acetoacetyl-CoA (R00238, EC 2.3.1.9). Catalysed by acetyl-CoA C-acetyltransferase: SMa1450, SMc00262, SMc00966, fadA (SMc02228), phbA (SMc03879).
Formate + Tetrahydrofolate => 10-Formyltetrahydrofolate. Tetrahydrofolate + Formate + ATP <=> ADP + Orthophosphate + 10-Formyltetrahydrofolate (R00943, EC 6.3.4.3). Catalysed by formate--tetrahydrofolate ligase: fhs (SMc02728).
10-Formyltetrahydrofolate => 5,10-Methenyltetrahydrofolate. 5,10-Methenyltetrahydrofolate + H2O <=> 10-Formyltetrahydrofolate + H+ (R01655, EC 3.5.4.9). Catalysed by methylenetetrahydrofolate dehydrogenase (NADP+) / methenyltetrahydrofolate cyclohydrolase: folD1 (SMc02604), folD2 (SMc03059).
5,10-Methenyltetrahydrofolate => 5,10-Methylenetetrahydrofolate. 5,10-Methylenetetrahydrofolate + NADP+ <=> 5,10-Methenyltetrahydrofolate + NADPH (R01220, EC 1.5.1.5). Catalysed by methylenetetrahydrofolate dehydrogenase (NADP+) / methenyltetrahydrofolate cyclohydrolase: folD1, folD2.
5,10-Methylenetetrahydrofolate => 5-Methyltetrahydrofolate. 5-Methyltetrahydrofolate + NAD+ <=> 5,10-Methylenetetrahydrofolate + NADH + H+ (R07168, EC 1.5.1.54). Catalysed by methylenetetrahydrofolate reductase (NADH): metF (SMa2143), metF (SMc01843), SMc04340.
Acetate => Acetyl-CoA. ATP + Acetate + CoA <=> AMP + Diphosphate + Acetyl-CoA (R00235, EC 6.2.1.1). Catalysed by acetyl-CoA synthetase: acsA3 (SMc00741), acsA1 (SMc04093).

Compounds on the reference map, across all species:
CO2; Pyruvate; Acetyl-CoA; 2-Oxoglutarate; Acetate; Oxaloacetate; Succinate; Glyoxylate; Formate; Phosphoenolpyruvate; Malonyl-CoA; Succinyl-CoA; Propanoyl-CoA; Tetrahydrofolate; Fumarate; 5,10-Methylenetetrahydrofolate; (S)-Malate; Citrate; 3-Oxopropanoate; Acetyl phosphate; Succinate semialdehyde; 10-Formyltetrahydrofolate; CO; HCO3-; Isocitrate; Acetoacetyl-CoA; cis-Aconitate; 5-Methyltetrahydrofolate; 5,10-Methenyltetrahydrofolate; (3S)-Citryl-CoA; (S)-Methylmalonyl-CoA; Crotonoyl-CoA; Propenoyl-CoA; 4-Hydroxybutanoic acid; (3S)-Citramalyl-CoA; 3-Hydroxypropanoate; (S)-3-Hydroxybutanoyl-CoA; (R)-Methylmalonyl-CoA; L-Malyl-CoA; 3-Hydroxypropionyl-CoA; L-erythro-3-Methylmalyl-CoA; 2-Methylfumaryl-CoA; 4-Hydroxybutyryl-CoA; 3-Methylfumaryl-CoA

Modules complete in this genome:
Phosphate acetyltransferase-acetate kinase pathway, acetyl-CoA => acetate (M00579)

Related pathways:
Carbon fixation by Calvin cycle
